# Integrated stress response (ISR) signaling pathway - Citrobacter sp. LUTT5
KEGG pathway citr04156
Organism: Citrobacter sp. LUTT5 (Prokaryotes > Bacteria > Enterobacteria > Citrobacter)
Genes are placed on KEGG's reference pathway by orthology. The organism may not use every step.
Only part of this genome's gene assignments is listed here.
Class: Cellular Processes > Cell growth and death

Genes
  dnaK (GUC46_20220): molecular chaperone DnaK [K04043]
  groL (GUC46_21680): chaperonin GroEL [K04077; EC 5.6.1.7]
  htpG (GUC46_17450): molecular chaperone HtpG [K04079]
